One subsystem of GCA_001077535.2 (dienerlab/2026_strain_course), a genome-scale metabolic model of an organism or community that the file does not name: 26 reactions and 15 genes.

1. ATP:acetate phosphotransferase, EC 2.7.2.1
   ATP + Acetate ⇌ ADP + Acetylphosphate  (cytosol)
   Genes: CP011968_1_1121 or CP011968_1_1862
   KEGG R00315; MetaNetX MNXR95269

2. acetyl-CoA:phosphate acetyltransferase, EC 2.3.1.8
   Phosphate + Acetyl-CoA ⇌ CoA + Acetylphosphate  (cytosol)
   Genes: CP011968_1_121
   KEGG R00230; MetaNetX MNXR103319

3. L-Lysine 2,3-aminomutase, EC 5.4.3.2
   L-Lysine ⇌ L-beta-Lysine  (cytosol)
   Genes: CP011968_1_2203
   KEGG R00461; MetaNetX MNXR101254

4. Succinyl-CoA:acetyl-CoA C-acyltransferase, EC 2.3.1.16, 2.3.1.9
   CoA + 3-Oxoadipyl-CoA → Acetyl-CoA + Succinyl-CoA  (cytosol)
   Genes: CP011968_1_1028 or CP011968_1_2636
   KEGG R00829; MetaNetX MNXR94967

5. Acetyl-CoA:acetyl-CoA C-acetyltransferase, EC 2.3.1.16, 2.3.1.9
   2 Acetyl-CoA ⇌ CoA + Acetoacetyl-CoA  (cytosol)
   Genes: CP011968_1_1028 or CP011968_1_2636
   KEGG R00238; MetaNetX MNXR95194

6. Butanoyl-CoA:acetoacetate CoA-transferase, EC 2.8.3.9
   Butyryl-CoA + Acetoacetate ⇌ Acetoacetyl-CoA + Butyrate  (cytosol)
   Genes: CP011968_1_2637 and CP011968_1_2638
   KEGG R01365; MetaNetX MNXR106951

7. acetyl-CoA:propanoyl-CoA 2-C-acetyltransferase, EC 2.3.1.16, 2.3.1.9
   Acetyl-CoA + Propionyl-CoA ⇌ CoA + 2-Methylacetoacetyl-CoA  (cytosol)
   Genes: CP011968_1_1028 or CP011968_1_2636
   KEGG R00927; MetaNetX MNXR95195

8. butanoyl-CoA:acetyl-CoA C-butanoyltransferase, EC 2.3.1.16, 2.3.1.9
   Acetyl-CoA + Butyryl-CoA ⇌ CoA + 3-Oxohexanoyl-CoA  (cytosol)
   Genes: CP011968_1_1028 or CP011968_1_2636
   KEGG R01177; MetaNetX MNXR95196

9. Octanoyl-CoA:acetyl-CoA C-acyltransferase, EC 2.3.1.16, 2.3.1.9
   Acetyl-CoA + Octanoyl-CoA ⇌ CoA + 3-Oxodecanoyl-CoA  (cytosol)
   Genes: CP011968_1_1028 or CP011968_1_2636
   KEGG R03778; MetaNetX MNXR95198

10. myristoyl-CoA:acetylCoA C-myristoyltransferase, EC 2.3.1.16, 2.3.1.9
   Acetyl-CoA + Myristoyl-CoA ⇌ CoA + 3-Oxopalmitoyl-CoA  (cytosol)
   Genes: CP011968_1_1028 or CP011968_1_2636
   KEGG R03991; MetaNetX MNXR95203

11. Decanoyl-CoA:acetyl-CoA C-acyltransferase, EC 2.3.1.16, 2.3.1.9
   Acetyl-CoA + Decanoyl-CoA ⇌ CoA + 3-Oxododecanoyl-CoA  (cytosol)
   Genes: CP011968_1_1028 or CP011968_1_2636
   KEGG R04742; MetaNetX MNXR95200

12. Hexanoyl-CoA:acetyl-CoA C-acyltransferase, EC 2.3.1.16, 2.3.1.9
   Acetyl-CoA + Hexanoyl-CoA ⇌ CoA + 3-Oxooctanoyl-CoA  (cytosol)
   Genes: CP011968_1_1028 or CP011968_1_2636
   KEGG R04747; MetaNetX MNXR109092

13. rxn03796, EC 2.3.1.16, 2.3.1.9
   CoA + Benzoyl acetyl-CoA ⇌ H+ + Acetyl-CoA + Benzoyl-CoA  (cytosol)
   Genes: CP011968_1_1028 or CP011968_1_2636
   KEGG R05506; MetaNetX MNXR109642

14. Acyl-CoA:acetyl-CoA C-acyltransferase, EC 2.3.1.16, 2.3.1.9
   Acetyl-CoA + Acyl-CoA ⇌ CoA + 3-Oxoacyl-CoA  (cytosol)
   Genes: CP011968_1_1028 or CP011968_1_2636
   KEGG R00391; MetaNetX MNXR100928

15. Lauroyl-CoA:acetyl-CoA C-acyltransferase, EC 2.3.1.16, 2.3.1.9
   Acetyl-CoA + Lauroyl-CoA ⇌ CoA + 3-Oxotetradecanoyl-CoA  (cytosol)
   Genes: CP011968_1_1028 or CP011968_1_2636
   KEGG R03858; MetaNetX MNXR95201

16. rxn07681, EC 2.3.1.16, 2.3.1.9
   Acetyl-CoA + OPC6-CoA ⇌ CoA + 3-Oxo-OPC8-CoA  (cytosol)
   Genes: CP011968_1_1028 or CP011968_1_2636
   KEGG R07891; MetaNetX MNXR111474

17. rxn07685, EC 2.3.1.16, 2.3.1.9
   Acetyl-CoA + OPC4-CoA ⇌ CoA + 3-Oxo-OPC6-CoA  (cytosol)
   Genes: CP011968_1_1028 or CP011968_1_2636
   KEGG R07895; MetaNetX MNXR111478

18. rxn07689, EC 2.3.1.16, 2.3.1.9
   Acetyl-CoA + (+)-7-Isojasmonic acid CoA ⇌ CoA + 3-Oxo-OPC4-CoA  (cytosol)
   Genes: CP011968_1_1028 or CP011968_1_2636
   KEGG R07899; MetaNetX MNXR111482

19. rxn07727, EC 2.3.1.16, 2.3.1.9
   Acetyl-CoA + (4Z,7Z,10Z,13Z,16Z,19Z)-Docosahexaenoyl-CoA ⇌ CoA + (6Z,9Z,12Z,15Z,18Z,21Z)-3-Oxotetracosahexa-6,9,12,15,18,21-enoyl-CoA  (cytosol)
   Genes: CP011968_1_1028 or CP011968_1_2636
   KEGG R07937; MetaNetX MNXR111520

20. rxn07743, EC 2.3.1.16, 2.3.1.9
   Acetyl-CoA + (4Z,7Z,10Z,13Z,16Z)-Docosapentaenoyl-CoA ⇌ CoA + (6Z,9Z,12Z,15Z,18Z)-3-Oxotetracosapenta-6,9,12,15,18-enoyl-CoA  (cytosol)
   Genes: CP011968_1_1028 or CP011968_1_2636
   KEGG R07953; MetaNetX MNXR111536

21. 7-methyl-3-oxo-6-octenoyl-CoA:acetyl-CoA C-acyltransferase, EC 2.3.1.16, 2.3.1.9
   CoA + 7-Methyl-3-oxo-6-octenoyl-CoA ⇌ Acetyl-CoA + 5-Methylhex-4-enoyl-CoA  (cytosol)
   Genes: CP011968_1_1028 or CP011968_1_2636
   KEGG R08091; MetaNetX MNXR111670

22. 3-methylcrotonyl-CoA:acetyl-CoA C-acyltransferase, EC 2.3.1.16, 2.3.1.9
   CoA + 5-Methyl-3-oxo-4-hexenoyl-CoA ⇌ H+ + Acetyl-CoA + Dimethylacryloyl-CoA  (cytosol)
   Genes: CP011968_1_1028 or CP011968_1_2636
   KEGG R08095; MetaNetX MNXR111674

23. ATP:propanoate phosphotransferase, EC 2.7.2.15, 2.7.2.1
   ATP + Propionate ⇌ ADP + Propionyl phosphate  (cytosol)
   Genes: CP011968_1_1121 or CP011968_1_1862
   KEGG R01353; MetaNetX MNXR106946

24. acetyl-CoA C-acyltransferase, putative / 3-ketoacyl-CoA thiolase, putative, EC 2.3.1.16, 2.3.1.9
   CoA + 3alpha,7alpha-Dihydroxy-5beta-24-oxocholestanoyl-CoA → Propionyl-CoA + Chenodeoxyglycocholoyl-CoA  (cytosol)
   Genes: CP011968_1_1028 or CP011968_1_2636

25. 3-ketoacyl-CoA thiolase, EC 2.3.1.16, 2.3.1.9
   CoA + 3-Oxostearoyl-CoA → H+ + Acetyl-CoA + Palmitoyl-CoA  (cytosol)
   Genes: CP011968_1_1028 or CP011968_1_2636

26. Butyryl-CoA dehydrogenase (Etf complex), EC 1.3.1.109
   2 NADH + Crotonyl-CoA + 2 Oxidizedferredoxin → 2 NAD + Butyryl-CoA + 2 Reducedferredoxin  (cytosol)
   Genes: CP011968_1_1024 or CP011968_1_1025 or CP011968_1_1118 or CP011968_1_480 or CP011968_1_481 or CP011968_1_852 or CP011968_1_853

Subsystem: L-lysine fermentation to acetate and butanoate